GCA_013009555.1 (dienerlab/2026_strain_course): glucosylglycerol biosynthesis
Organism: an organism or community that the file does not name
6 reactions and 2 genes.

1. alpha-D-Glucose 1-phosphate 1,6-phosphomutase (rxn00704_c0), EC 5.4.2.2
   Glucose-1-phosphate <-> D-glucose-6-phosphate  (cytosol)
   Genes: CP046176_1_2775

2. D-Ribose 1,5-phosphomutase (rxn00778_c0), EC 5.4.2.2
   Ribose 1-phosphate <-> ribose-5-phosphate  (cytosol)
   Genes: CP046176_1_2775

3. alpha-D-Hexose 1-phosphate 1,6-phosphomutase (rxn02379_c0), EC 5.4.2.2
   alpha-D-Hexose 1-phosphate <-> alpha-D-Hexose 6-phosphate  (cytosol)
   Genes: CP046176_1_2775

4. ADP-glucose:sn-glycerol-3-phosphate 2-b-D-glucosyltransferase (rxn03635_c0), EC 2.4.1.213
   H+ + Glycerol-3-phosphate + ADPglucose <-> ADP + 2-(beta-D-Glucosyl)-sn-glycerol 3-phosphate  (cytosol)
   Genes: CP046176_1_2271

5. alpha-D-glucose 1,6-phosphomutase (rxn12204_c0), EC 5.4.2.2
   Glucose-1-phosphate <-> beta-D-Glucose 6-phosphate  (cytosol)
   Genes: CP046176_1_2775

6. D-Ribose 1,5-phosphomutase (rxn15115_c0), EC 5.4.2.2
   Ribose 1-phosphate <-> alpha-D-Ribose 5-phosphate  (cytosol)
   Genes: CP046176_1_2775